# Cardiolipin Biosynthesis CL(a-13:0/i-20:0/21:0/i-22:0) (SMP0475752)

Organism: Homo sapiens
Category: Metabolite Pathway / Metabolic

## Summary
Cardiolipin (CL) is an important component of the inner mitochondrial membrane where it constitutes about 20% of the total lipid composition. It is essential for the optimal function of numerous enzymes that are involved in mitochondrial energy metabolism (Wikipedia). Cardiolipin biosynthesis occurs mainly in the mitochondria, but there also exists an alternative synthesis route for CDP-diacylglycerol that takes place in the endoplasmic reticulum. This second route may supplement this pathway. All membrane-localized enzymes are coloured dark green in the image. First, dihydroxyacetone phosphate (or glycerone phosphate) from glycolysis is used by the cytosolic enzyme glycerol-3-phosphate dehydrogenase [NAD(+)] to synthesize sn-glycerol 3-phosphate. Second, the mitochondrial outer membrane enzyme glycerol-3-phosphate acyltransferase esterifies an acyl-group to the sn-1 position of sn-glycerol 3-phosphate to form 1-acyl-sn-glycerol 3-phosphate (lysophosphatidic acid or LPA). Third, the enzyme 1-acyl-sn-glycerol-3-phosphate acyltransferase converts LPA into phosphatidic acid (PA or 1,2-diacyl-sn-glycerol 3-phosphate) by esterifying an acyl-group to the sn-2 position of the glycerol backbone. PA is then transferred to the inner mitochondrial membrane to continue cardiolipin synthesis. Fourth, magnesium-dependent phosphatidate cytidylyltransferase catalyzes the conversion of PA into CDP-diacylglycerol. Fifth, CDP-diacylglycerol--glycerol-3-phosphate 3-phosphatidyltransferase synthesizes phosphatidylglycerophosphate (PGP). Sixth, phosphatidylglycerophosphatase and protein-tyrosine phosphatase dephosphorylates PGP to form phosphatidylglycerol (PG). Last, cardiolipin synthase catalyzes the synthesis of cardiolipin by transferring a phosphatidyl group from a second CDP-diacylglycerol to PG. It requires a divalent metal cation cofactor.

## Proteins
Glycerol-3-phosphate dehydrogenase [NAD(+)], cytoplasmic (GPD1, P21695); 1-Acyl-sn-glycerol-3-phosphate acyltransferase epsilon (AGPAT5, Q9NUQ2); Phosphatidate cytidylyltransferase 2 (CDS2, O95674); CDP-diacylglycerol--glycerol-3-phosphate 3-phosphatidyltransferase, mitochondrial (PGS1, Q32NB8); Phosphatidylglycerophosphatase and protein-tyrosine phosphatase 1 (PTPMT1, Q8WUK0); Cardiolipin synthase (CRLS1, Q9UJA2); Glycerol-3-phosphate acyltransferase

## Genes in the diagram
GPAM

## Metabolites
Anteisotridecanoyl-CoA; CDP-DG(a-13:0/i-20:0); Coenzyme A; Cytidine monophosphate; Cytidine triphosphate; Dihydroxyacetone phosphate; Glycerol 3-phosphate; Hydrogen Ion; Isoeicosanoyl-CoA; LysoPA(a-13:0/0:0); NAD; NADH; PA(a-13:0/i-20:0); PG(16:0/16:0); PGP(a-13:0/i-20:0); Phosphate; Pyrophosphate; Water

## Reactions among these elements
1. Dihydroxyacetone phosphate + NADH => Glycerol 3-phosphate + NAD; catalysed by Glycerol-3-phosphate dehydrogenase [NAD(+)], cytoplasmic (GPD1)
2. Anteisotridecanoyl-CoA + Glycerol 3-phosphate => Coenzyme A + LysoPA(a-13:0/0:0); catalysed by Glycerol-3-phosphate acyltransferase (GPAM)
3. LysoPA(a-13:0/0:0) + Isoeicosanoyl-CoA => PA(a-13:0/i-20:0) + Coenzyme A; catalysed by 1-Acyl-sn-glycerol-3-phosphate acyltransferase epsilon (AGPAT5)
4. Cytidine triphosphate + PA(a-13:0/i-20:0) => Pyrophosphate + CDP-DG(a-13:0/i-20:0); catalysed by Phosphatidate cytidylyltransferase 2 (CDS2)
5. CDP-DG(a-13:0/i-20:0) + Glycerol 3-phosphate => PGP(a-13:0/i-20:0) + Cytidine monophosphate; catalysed by CDP-diacylglycerol--glycerol-3-phosphate 3-phosphatidyltransferase, mitochondrial (PGS1)

## References
PMID 16678169, PMID 21173190, PMID 22409430, PMID 16460752, PMID 24549054, PMID 7772607, PMID 14702039, PMID 17974005